Pathway: beta-Alanine metabolism - Bacillus sp. JS
KEGG pathway bjs00410
Organism: Bacillus sp. JS (Prokaryotes > Bacteria > Bacilli > Bacillus)
Genes are placed on KEGG's reference pathway by orthology. The organism may not use every step.
Class: Metabolism > Metabolism of other amino acids

[Reactions]
* Propanoyl-CoA <=> Propenoyl-CoA. Electron-transferring flavoprotein + Propanoyl-CoA <=> Reduced electron-transferring flavoprotein + Propenoyl-CoA (R04432, EC 1.3.8.1). Catalysed by butyryl-CoA dehydrogenase: MY9_3801.
* 3-Oxopropanoate => Acetyl-CoA. 3-Oxopropanoate + CoA + NAD+ <=> Acetyl-CoA + CO2 + NADH + H+ (R00705, EC 1.2.1.18, 1.2.1.27). Catalysed by malonate-semialdehyde dehydrogenase (acetylating) / methylmalonate-semialdehyde dehydrogenase: MY9_4107.
* 3-Oxopropanoate => Acetyl-CoA. 3-Oxopropanoate + CoA + NADP+ <=> Acetyl-CoA + CO2 + NADPH + H+ (R00706, EC 1.2.1.18). Catalysed by malonate-semialdehyde dehydrogenase (acetylating) / methylmalonate-semialdehyde dehydrogenase: MY9_4107.
* beta-Alanine <=> 3-Oxopropanoate. beta-Alanine + 2-Oxoglutarate <=> 3-Oxopropanoate + L-Glutamate (R00908, EC 2.6.1.19). Catalysed by 4-aminobutyrate aminotransferase / (S)-3-amino-2-methylpropionate transaminase / 5-aminovalerate transaminase: MY9_0406.
* beta-Alanine => Pantothenate. ATP + (R)-Pantoate + beta-Alanine <=> AMP + Diphosphate + Pantothenate (R02473, EC 6.3.2.1). Catalysed by pantoate--beta-alanine ligase: MY9_2247.
* L-Aspartate => beta-Alanine. L-Aspartate <=> beta-Alanine + CO2 (R00489, EC 4.1.1.11). Catalysed by aspartate 1-decarboxylase: MY9_2246.
* 3-Aminopropanal => beta-Alanine. 3-Aminopropanal + NAD+ + H2O <=> beta-Alanine + NADH + H+ (R00904, EC 1.2.1.3). Catalysed by aldehyde dehydrogenase (NAD+): MY9_3891, MY9_4122, MY9_2113, MY9_3999.
* 4-Aminobutyraldehyde => 4-Aminobutanoate. 4-Aminobutyraldehyde + NAD+ + H2O <=> 4-Aminobutanoate + NADH + H+ (R02549, EC 1.2.1.3). Catalysed by aldehyde dehydrogenase (NAD+): MY9_3891, MY9_4122, MY9_2113, MY9_3999.
